Pathway: Glycine, serine and threonine metabolism - Francisella sp. LA112445
KEGG pathway frl00260
Organism: Francisella sp. LA112445 (Prokaryotes > Bacteria > other Gammaproteobacteria > Francisella)
Genes are placed on KEGG's reference pathway by orthology. The organism may not use every step.
Class: Metabolism > Amino acid metabolism

Threonine biosynthesis, aspartate => homoserine => threonine (module M00018, complete in this genome)
1. L-Aspartate => 4-Phospho-L-aspartate. ATP + L-Aspartate <=> ADP + 4-Phospho-L-aspartate (R00480, EC 2.7.2.4). Catalysed by aspartate kinase: lysC (FIP56_01555), FIP56_09555; bifunctional aspartokinase / homoserine dehydrogenase 1: thrA (FIP56_08120).
2. 4-Phospho-L-aspartate => L-Aspartate 4-semialdehyde. L-Aspartate 4-semialdehyde + Orthophosphate + NADP+ <=> 4-Phospho-L-aspartate + NADPH + H+ (R02291, EC 1.2.1.11). Catalysed by aspartate-semialdehyde dehydrogenase: asd (FIP56_08125).
3. L-Aspartate 4-semialdehyde <=> L-Homoserine. L-Homoserine + NAD+ <=> L-Aspartate 4-semialdehyde + NADH + H+ (R01773, EC 1.1.1.3). Catalysed by bifunctional aspartokinase / homoserine dehydrogenase 1: thrA. Alternatively: L-Homoserine + NADP+ <=> L-Aspartate 4-semialdehyde + NADPH + H+ (R01775, EC 1.1.1.3). Catalysed by bifunctional aspartokinase / homoserine dehydrogenase 1: thrA.
4. L-Homoserine => O-Phospho-L-homoserine. ATP + L-Homoserine <=> ADP + O-Phospho-L-homoserine (R01771, EC 2.7.1.39). Catalysed by homoserine kinase: FIP56_08115.
5. O-Phospho-L-homoserine => L-Threonine. O-Phospho-L-homoserine + H2O <=> L-Threonine + Orthophosphate (R01466, EC 4.2.3.1). Catalysed by threonine synthase: thrC (FIP56_04365), thrC (FIP56_08110).

Serine biosynthesis, glycerate-3P => serine (module M00020, complete in this genome)
1. 3-Phospho-D-glycerate <=> 3-Phosphonooxypyruvate. 3-Phospho-D-glycerate + NAD+ <=> 3-Phosphonooxypyruvate + NADH + H+ (R01513, EC 1.1.1.95). Catalysed by D-3-phosphoglycerate dehydrogenase / 2-oxoglutarate reductase: serA (FIP56_03915).
2. 3-Phosphonooxypyruvate <=> O-Phospho-L-serine. O-Phospho-L-serine + 2-Oxoglutarate <=> 3-Phosphonooxypyruvate + L-Glutamate (R04173, EC 2.6.1.52). Catalysed by phosphoserine aminotransferase: serC (FIP56_06075).
3. O-Phospho-L-serine => L-Serine. O-Phospho-L-serine + H2O <=> L-Serine + Orthophosphate (R00582, EC 3.1.3.3). Catalysed by phosphoserine phosphatase: FIP56_04045.

Glycine cleavage system (module M00621, complete in this genome)
1. Glycine + Lipoylprotein <=> [Protein]-S8-aminomethyldihydrolipoyllysine + CO2 (R03425, EC 1.4.4.2). Catalysed by glycine cleavage system P protein (glycine dehydrogenase) subunit 1: FIP56_08240; glycine cleavage system P protein (glycine dehydrogenase) subunit 2: FIP56_08235.
2. [Protein]-S8-aminomethyldihydrolipoyllysine + Tetrahydrofolate <=> Dihydrolipoylprotein + 5,10-Methylenetetrahydrofolate + Ammonia (R04125, EC 2.1.2.10). Catalysed by glycine cleavage system T protein (aminomethyltransferase): gcvT (FIP56_08250).
3. Dihydrolipoylprotein => Lipoylprotein. Dihydrolipoylprotein + NAD+ <=> Lipoylprotein + NADH + H+ (R03815, EC 1.8.1.4). Catalysed by dihydrolipoyl dehydrogenase: lpdA (FIP56_08510).
4. From the substrate of step 2: Glycine + Tetrahydrofolate => Ammonia + 5,10-Methylenetetrahydrofolate. Glycine + Tetrahydrofolate + NAD+ <=> 5,10-Methylenetetrahydrofolate + Ammonia + CO2 + NADH + H+ (R01221, EC 1.4.1.27). Catalysed by glycine cleavage system P protein (glycine dehydrogenase) subunit 1: FIP56_08240; glycine cleavage system P protein (glycine dehydrogenase) subunit 2: FIP56_08235; dihydrolipoyl dehydrogenase: lpdA; glycine cleavage system T protein (aminomethyltransferase): gcvT; glycine cleavage system H protein: gcvH (FIP56_06920), gcvH (FIP56_08245).

Betaine degradation, bacteria, betaine => pyruvate (module M00975, partly present)
1. Betaine => N,N-Dimethylglycine. Reaction R13016. No gene is listed for this step.
2. N,N-Dimethylglycine => Sarcosine. Reaction R01564 or R01565 or R13028. No gene is listed for this step.
3. Sarcosine => Glycine. Sarcosine + H2O + Oxygen <=> Glycine + Formaldehyde + Hydrogen peroxide (R00610, EC 1.5.3.1). Catalysed by sarcosine oxidase: FIP56_08305.
4. Glycine <=> L-Serine. 5,10-Methylenetetrahydrofolate + Glycine + H2O <=> Tetrahydrofolate + L-Serine (R00945, EC 2.1.2.1). Catalysed by glycine hydroxymethyltransferase: FIP56_03840.
5. L-Serine => Pyruvate. L-Serine <=> Pyruvate + Ammonia (R00220, EC 4.3.1.17). Catalysed by L-serine dehydratase: FIP56_04085.

Further reactions
- L-Aspartate 4-semialdehyde => L-2,4-Diaminobutanoate. L-Glutamate + L-Aspartate 4-semialdehyde <=> 2-Oxoglutarate + L-2,4-Diaminobutanoate (R06977, EC 2.6.1.76). Catalysed by diaminobutyrate-2-oxoglutarate transaminase: FIP56_09560.
- Betaine => N,N-Dimethylglycine. Betaine + L-Homocysteine <=> N,N-Dimethylglycine + L-Methionine (R02821, EC 2.1.1.5). Catalysed by betaine-homocysteine S-methyltransferase: FIP56_00595.
- L-Cystathionine <=> L-Cysteine. L-Cystathionine + H2O <=> L-Cysteine + Ammonia + 2-Oxobutanoate (R01001, EC 4.4.1.1). Catalysed by cystathionine gamma-lyase: FIP56_00600.
- L-2,4-Diaminobutanoate => 1,3-Diaminopropane. L-2,4-Diaminobutanoate <=> 1,3-Diaminopropane + CO2 (R07650, EC 4.1.1.86). Catalysed by L-2,4-diaminobutyrate decarboxylase: FIP56_09565.
- L-Threonine <=> Glycine. L-Threonine <=> Glycine + Acetaldehyde (R00751, EC 4.1.2.48). Catalysed by threonine aldolase: FIP56_06865.
- Glycine <=> L-2-Amino-3-oxobutanoic acid. Acetyl-CoA + Glycine <=> CoA + L-2-Amino-3-oxobutanoic acid (R00371, EC 2.3.1.29). Catalysed by glycine C-acetyltransferase: FIP56_03565.
- Glycine <=> L-Allothreonine. L-Allothreonine <=> Glycine + Acetaldehyde (R06171, EC 4.1.2.48). Catalysed by threonine aldolase: FIP56_06865.
- L-Threonine => L-2-Amino-3-oxobutanoic acid. L-Threonine + NAD+ <=> L-2-Amino-3-oxobutanoic acid + NADH + H+ (R01465, EC 1.1.1.103). Catalysed by threonine 3-dehydrogenase: FIP56_03560.
- L-Serine <=> D-Serine (R00589, EC 5.1.1.10). Catalysed by amino-acid racemase: FIP56_08320.
- L-Serine => Phosphatidylserine. CDP-diacylglycerol + L-Serine <=> CMP + Phosphatidylserine (R01800, EC 2.7.8.8). Catalysed by CDP-diacylglycerol---serine O-phosphatidyltransferase: FIP56_01830.
- L-Serine => L-Tryptophan. L-Serine + Indoleglycerol phosphate <=> L-Tryptophan + D-Glyceraldehyde 3-phosphate + H2O (R02722, EC 4.2.1.20). Catalysed by tryptophan synthase alpha chain: trpA (FIP56_09925); tryptophan synthase beta chain: trpB (FIP56_09920).
- D-Glycerate => 2-Phospho-D-glycerate. D-Glycerate + ATP <=> 2-Phospho-D-glycerate + ADP (R08572, EC 2.7.1.165). Catalysed by glycerate 2-kinase: FIP56_03990.
- 2-Phospho-D-glycerate <=> 3-Phospho-D-glycerate (R01518, EC 5.4.2.12). Catalysed by 2,3-bisphosphoglycerate-independent phosphoglycerate mutase: FIP56_07215.

Modules complete in this genome
- Serine biosynthesis, glycerate-3P => serine (M00020)
- Threonine biosynthesis, aspartate => homoserine => threonine (M00018)
- Glycine cleavage system (M00621)
